Path2Models BMID000000141060: Alanine, aspartate and glutamate metabolism
Organism: Burkholderia pseudomallei (strain 668)
30 reactions and 70 genes.
The model assigns no subsystems; reactions are grouped by the KEGG pathway of their KEGG reaction, so a group may be only a fragment of its pathway. Arrows are two-way because the pipeline did not curate directions.

- H2O + L-glutamine zwitterion + 5-phosphoribosyl diphosphate <=> diphosphate(3-) + 5-phosphonato-D-ribosylaminium(1-) + L-glutamate in the intracellular. 5-phosphoribosylamine:diphosphate phospho-alpha-D-ribosyltransferase (glutamate-amidating) (EC 2.4.2.14), encoded by BURPS668_A2438 or MetaCyc_GJ9C_6360_MONOMER.
- H2O + 2 ATP + L-glutamine zwitterion + bicarbonate <=> 2 H(+) + carbamoyl phosphate(2-) + 2 ADP + L-glutamate + phosphate in the intracellular. hydrogen-carbonate:L-glutamine amido-ligase (ADP-forming, carbamate-phosphorylating) (EC 6.3.5.5), encoded by BURPS668_1475 or BURPS668_1477 or MetaCyc_GJ9C_1473_MONOMER or MetaCyc_GJ9C_1475_MONOMER.
- H(+) + N-carbamoyl-L-aspartate(2-) + phosphate <=> carbamoyl phosphate(2-) + L-aspartate(1-) in the intracellular. carbamoyl-phosphate:L-aspartate carbamoyltransferase (EC 2.1.3.2), encoded by BURPS668_3109 or BURPS668_A1687 or MetaCyc_GJ9C_5634_MONOMER or MetaCyc_GJ9C_3102_MONOMER.
- H(+) + IMP(2-) + L-aspartate(1-) + GTP <=> 2 H(+) + GDP(2-) + N(6)-(1,2-dicarboxylatoethyl)-AMP(4-) + phosphate in the intracellular. IMP:L-aspartate ligase (GDP-forming) (EC 6.3.4.4), encoded by BURPS668_2178 or MetaCyc_GJ9C_2172_MONOMER.
- AMP + fumarate(2-) <=> N(6)-(1,2-dicarboxylatoethyl)-AMP(4-) in the intracellular. N6-(1,2-dicarboxyethyl)AMP AMP-lyase (fumarate-forming) (EC 4.3.2.2), encoded by BURPS668_3402 or MetaCyc_GJ9C_3395_MONOMER.
- H2O + ATP + L-glutamine zwitterion + L-aspartate(1-) <=> H(+) + diphosphate(3-) + AMP + L-asparagine zwitterion + L-glutamate in the intracellular. L-aspartate:L-glutamine amido-ligase (AMP-forming) (EC 6.3.5.4), encoded by BURPS668_0719 or BURPS668_A0321 or BURPS668_A1004 or BURPS668_2265 or BURPS668_3689 or BURPS668_3690 or MetaCyc_GJ9C_718_MONOMER or MetaCyc_GJ9C_1899_MONOMER or MetaCyc_GJ9C_4316_MONOMER or MetaCyc_GJ9C_4975_MONOMER.
- NH4(+) + L-aspartate(1-) <=> L-asparagine zwitterion + H2O in the intracellular. L-Asparagine amidohydrolase (EC 3.5.1.1, 3.5.1.38, 3.5.5.4), encoded by BURPS668_2265 or BURPS668_0719 or BURPS668_A0321 or BURPS668_A1004 or MetaCyc_GJ9C_5797_MONOMER or MetaCyc_GJ9C_2259_MONOMER.
- H(+) + diphosphate(3-) + AMP + L-asparagine zwitterion <=> NH4(+) + ATP + L-aspartate(1-) in the intracellular. L-aspartate:ammonia ligase (AMP-forming) (EC 6.3.1.1, 6.3.5.4), encoded by BURPS668_0719 or BURPS668_2265 or BURPS668_A0321 or BURPS668_A1004 or MetaCyc_GJ9C_718_MONOMER or MetaCyc_GJ9C_1899_MONOMER or MetaCyc_GJ9C_4316_MONOMER or MetaCyc_GJ9C_4975_MONOMER.
- H2O + dioxygen + L-aspartate(1-) <=> NH4(+) + hydrogen peroxide + oxaloacetate in the intracellular. L-Aspartic acid:oxygen oxidoreductase (deaminating) (EC 1.4.3.15, 1.4.3.16, 1.4.3.2), encoded by BURPS668_0976.
- H2O + L-alanine zwitterion + NAD(+) <=> H(+) + NADH(2-) + NH4(+) + pyruvate in the intracellular. L-Alanine:NAD+ oxidoreductase (deaminating) (EC 1.4.1.1), encoded by BURPS668_A1536 or BURPS668_2233 or MetaCyc_GJ9C_5490_MONOMER.
- 2 H(+) + NADH(2-) + succinate(2-) <=> 4-oxobutanoate + H2O + NAD(+) in the intracellular. Succinate-semialdehyde:NAD+ oxidoreductase (EC 1.2.1.16, 1.2.1.24), encoded by BURPS668_A0492.
- H(+) + NADH(2-) + 2-oxoglutarate + L-glutamine zwitterion <=> NAD(+) + 2 L-glutamate in the intracellular. L-glutamate:NAD+ oxidoreductase (transaminating) (EC 1.4.1.14), encoded by BURPS668_3689 or BURPS668_3690 or BURPS668_3397 or BURPS668_0719 or BURPS668_A0321 or BURPS668_A1004 or MetaCyc_GJ9C_3348_MONOMER.
- pyruvate + L-glutamate <=> 2-oxoglutarate + L-alanine zwitterion in the intracellular. L-Alanine:2-oxoglutarate aminotransferase (EC 2.6.1.2), encoded by BURPS668_2233 or BURPS668_A1536 or MetaCyc_GJ9C_2227_MONOMER.
- H(+) + 2-oxoglutarate + L-glutamine zwitterion + NADPH <=> NADP(+) + 2 L-glutamate in the intracellular. L-Glutamate:NADP+ oxidoreductase (transaminating) (EC 1.4.1.13), encoded by BURPS668_3689 or BURPS668_3690 or BURPS668_3397 or BURPS668_0719 or BURPS668_A0321 or BURPS668_A1004 or MetaCyc_GJ9C_3348_MONOMER or MetaCyc_GJ9C_3681_MONOMER or MetaCyc_GJ9C_3682_MONOMER.
- H2O + NAD(+) + L-glutamate <=> H(+) + NADH(2-) + NH4(+) + 2-oxoglutarate in the intracellular. L-glutamate:NAD+ oxidoreductase (deaminating) (EC 1.4.1.2, 1.4.1.3, 1.4.1.4), encoded by BURPS668_3397 or BURPS668_3689 or BURPS668_3690 or MetaCyc_GJ9C_3390_MONOMER.
- H2O + NADP(+) + L-glutamate <=> H(+) + NH4(+) + 2-oxoglutarate + NADPH in the intracellular. L-Glutamate:NADP+ oxidoreductase (deaminating) (EC 1.4.1.13, 1.4.1.2, 1.4.1.3, 1.4.1.4), encoded by BURPS668_3397 or BURPS668_3689 or BURPS668_3690 or MetaCyc_GJ9C_3390_MONOMER or MetaCyc_GJ9C_3348_MONOMER or MetaCyc_GJ9C_3681_MONOMER or MetaCyc_GJ9C_3682_MONOMER.
- 4-oxobutanoate + L-glutamate <=> 4-aminobutanoate + 2-oxoglutarate in the intracellular. 4-aminobutanoate:2-oxoglutarate aminotransferase (EC 2.6.1.19), encoded by BURPS668_A0494 or MetaCyc_GJ9C_4484_MONOMER.
- 4-oxobutanoate + L-alanine zwitterion <=> 4-aminobutanoate + pyruvate in the intracellular. 4-aminobutyrate transaminase (pyruvate dependent) (EC 2.6.1.-, 2.6.1.96), encoded by BURPS668_A0494.
- pyruvate + glycine <=> L-alanine zwitterion + glyoxylate in the intracellular. L-Alanine:glyoxylate aminotransferase (EC 2.6.1.44), encoded by BURPS668_2233 or BURPS668_A1536.
- pyruvate + L-aspartate(1-) <=> L-alanine zwitterion + oxaloacetate in the intracellular. L-alanine:oxaloacetate aminotransferase (EC 2.6.1.12), encoded by BURPS668_2233 or BURPS668_A1536.
- oxaloacetate + L-glutamate <=> 2-oxoglutarate + L-aspartate(1-) in the intracellular. L-Aspartate:2-oxoglutarate aminotransferase (EC 2.6.1.1), encoded by BURPS668_2233 or MetaCyc_GJ9C_7005_MONOMER.
- H(+) + diphosphate(3-) + AMP + (N(omega)-L-arginino)succinate(1-) <=> L-citrulline zwitterion + ATP + L-aspartate(1-) in the intracellular. L-Citrulline:L-aspartate ligase (AMP-forming) (EC 6.3.4.5), encoded by BURPS668_0305 or BURPS668_1996 or MetaCyc_GJ9C_305_MONOMER or MetaCyc_GJ9C_1993_MONOMER.
- H(+) + L-glutamine zwitterion + ADP + phosphate <=> NH4(+) + ATP + L-glutamate in the intracellular. L-Glutamate:ammonia ligase (ADP-forming) (EC 6.3.1.2), encoded by BURPS668_2634 or BURPS668_2654 or BURPS668_A0728 or BURPS668_A0934 or MetaCyc_GJ9C_2648_MONOMER or MetaCyc_GJ9C_4710_MONOMER or MetaCyc_GJ9C_2628_MONOMER.
- H2O + L-glutamine zwitterion <=> NH4(+) + L-glutamate in the intracellular. L-Glutamine amidohydrolase (EC 1.4.1.13, 1.4.7.1, 3.5.1.2, 3.5.1.38, 4.3.3.6, 6.3.5.4, 6.3.5.5), encoded by BURPS668_A0934 or BURPS668_2634 or BURPS668_2654 or BURPS668_A0728 or MetaCyc_GJ9C_718_MONOMER or MetaCyc_GJ9C_1899_MONOMER or MetaCyc_GJ9C_3348_MONOMER or MetaCyc_GJ9C_4316_MONOMER or MetaCyc_GJ9C_4908_MONOMER or MetaCyc_GJ9C_4975_MONOMER or MetaCyc_GJ9C_1473_MONOMER or MetaCyc_GJ9C_1475_MONOMER or MetaCyc_GJ9C_3681_MONOMER or MetaCyc_GJ9C_3682_MONOMER.
- 2 H2O + (S)-1-pyrroline-5-carboxylate + NAD(+) <=> H(+) + NADH(2-) + L-glutamate in the intracellular. (S)-1-pyrroline-5-carboxylate:NAD+ oxidoreductase (EC 1.5.1.-, 1.5.1.12), encoded by BURPS668_3958.
- 2 H2O + (S)-1-pyrroline-5-carboxylate + NADP(+) <=> H(+) + NADPH + L-glutamate in the intracellular. (S)-1-pyrroline-5-carboxylate:NADP+ oxidoreductase (EC 1.5.1.12), encoded by BURPS668_3958 or MetaCyc_GJ9C_3949_MONOMER.
- L-glutamine zwitterion + beta-D-fructofuranose 6-phosphate(2-) <=> 2-ammonio-2-deoxy-D-glucopyranose 6-phosphate(1-) + L-glutamate in the intracellular. L-glutamine:D-fructose-6-phosphate isomerase (deaminating) (EC 2.6.1.16), encoded by BURPS668_0323 or BURPS668_1427 or BURPS668_A2892 or MetaCyc_GJ9C_6807_MONOMER or MetaCyc_GJ9C_323_MONOMER or MetaCyc_GJ9C_1425_MONOMER.
- 3 H(+) + carbamoyl phosphate(2-) + 2 ADP + phosphate <=> CO(2) + NH4(+) + H2O + 2 ATP in the intracellular. Carbon-dioxide:ammonia ligase (ADP-forming,carbamate-phosphorylating) (EC 6.3.4.16), encoded by BURPS668_1966.
- 2 H(+) + succinate(2-) + NADPH <=> 4-oxobutanoate + H2O + NADP(+) in the intracellular. Succinate-semialdehyde:NADP+ oxidoreductase (EC 1.2.1.16, 1.2.1.79), encoded by BURPS668_A0492 or MetaCyc_GJ9C_4483_MONOMER.
- L-argininium(1+) + fumarate(2-) <=> (N(omega)-L-arginino)succinate(1-) in the intracellular. 2-(Nomega-L-arginino)succinate arginine-lyase (fumarate-forming) (EC 4.3.2.1), encoded by BURPS668_1061 or BURPS668_1997 or BURPS668_2002 or BURPS668_2507 or MetaCyc_GJ9C_2501_MONOMER or MetaCyc_GJ9C_1060_MONOMER or MetaCyc_GJ9C_1994_MONOMER or MetaCyc_GJ9C_1999_MONOMER.